Nicotinate and nicotinamide metabolism - Streptomyces sp. 769
KEGG pathway stre00760
Organism: Streptomyces sp. 769 (Prokaryotes > Bacteria > Actinomycetota > Streptomyces)
Projected from a reference pathway through KEGG orthologs, so not all of it need apply to this organism.
Class: Metabolism > Metabolism of cofactors and vitamins

## NAD biosynthesis, aspartate => quinolinate => NAD (module M00115, complete in this genome)
(1) L-Aspartate => Iminoaspartate. L-Aspartate + Oxygen <=> Iminoaspartate + Hydrogen peroxide (R00481, EC 1.4.3.16). Catalysed by L-aspartate oxidase: GZL_04253.
(2) Iminoaspartate => Quinolinate. Quinolinate + 2 H2O + Orthophosphate <=> Iminoaspartate + Glycerone phosphate (R04292, EC 2.5.1.72). Catalysed by quinolinate synthase: GZL_06361.
(3) Quinolinate => Nicotinate D-ribonucleotide. Nicotinate D-ribonucleotide + Diphosphate + CO2 <=> Quinolinate + 5-Phospho-alpha-D-ribose 1-diphosphate (R03348, EC 2.4.2.19). Catalysed by nicotinate-nucleotide pyrophosphorylase (carboxylating): GZL_04252.
(4) Nicotinate D-ribonucleotide <=> Deamino-NAD+. ATP + Nicotinate D-ribonucleotide <=> Diphosphate + Deamino-NAD+ (R03005, EC 2.7.7.18). Catalysed by nicotinate-nucleotide adenylyltransferase: GZL_05823.
(5) Deamino-NAD+ => NAD+. ATP + Deamino-NAD+ + Ammonia <=> AMP + Diphosphate + NAD+ (R00189, EC 6.3.1.5). Catalysed by NAD+ synthase: GZL_03292. Alternatively: ATP + Deamino-NAD+ + L-Glutamine + H2O <=> AMP + Diphosphate + NAD+ + L-Glutamate (R00257, EC 6.3.5.1). Catalysed by NAD+ synthase (glutamine-hydrolysing): GZL_06281.

## Nicotinate degradation, nicotinate => fumarate (module M00622, partly present)
(1) Nicotinate => 6-Hydroxynicotinate. Reaction R09473. No gene is listed for this step.
(2) 6-Hydroxynicotinate => 2,5-Dihydroxypyridine. Reaction R08764. No gene is listed for this step.
(3) 2,5-Dihydroxypyridine => N-Formylmaleamic acid. 2,5-Dihydroxypyridine + Oxygen <=> N-Formylmaleamic acid (R09125, EC 1.13.11.9). Catalysed by 2,5-dihydroxypyridine 5,6-dioxygenase: GZL_07763.
(4) N-Formylmaleamic acid => Maleamate. N-Formylmaleamic acid + H2O <=> Maleamate + Formate (R09126, EC 3.5.1.106). Catalysed by N-formylmaleamate deformylase: GZL_07756.
(5) Maleamate => Maleic acid. Maleic acid + Ammonia <=> Maleamate + H2O (R03540, EC 3.5.1.107). Catalysed by maleamate amidohydrolase: GZL_07757.
(6) Maleic acid <=> Fumarate (R01087, EC 5.2.1.1). Catalysed by maleate isomerase: GZL_05617.

## Further reactions
  Succinate semialdehyde => Succinate. Succinate semialdehyde + NAD+ + H2O <=> Succinate + NADH + H+ (R00713, EC 1.2.1.16). Catalysed by succinate-semialdehyde dehydrogenase / glutarate-semialdehyde dehydrogenase: GZL_01937, GZL_03934.
  Succinate semialdehyde => Succinate. Succinate semialdehyde + NADP+ + H2O <=> Succinate + NADPH + H+ (R00714, EC 1.2.1.16, 1.2.1.79). Catalysed by succinate-semialdehyde dehydrogenase / glutarate-semialdehyde dehydrogenase: GZL_01937, GZL_03934.
  Nicotinate D-ribonucleotide <=> Nicotinate. Nicotinate D-ribonucleotide + Diphosphate + ADP + Orthophosphate <=> Nicotinate + 5-Phospho-alpha-D-ribose 1-diphosphate + ATP + H2O + H+ (R01724, EC 6.3.4.21). Catalysed by nicotinate phosphoribosyltransferase: GZL_05552, GZL_00369, GZL_01459.
  Nicotinate D-ribonucleotide => Nicotinate D-ribonucleoside. Nicotinate D-ribonucleotide + H2O <=> Nicotinate D-ribonucleoside + Orthophosphate (R03346, EC 3.1.3.5). Catalysed by 5'-nucleotidase: GZL_04119, GZL_07131; 5'-nucleotidase: GZL_05601.
  Nicotinate D-ribonucleoside <=> Nicotinate. Nicotinate D-ribonucleoside + Orthophosphate <=> Nicotinate + alpha-D-Ribose 1-phosphate + H+ (R02295, EC 2.4.2.1). Catalysed by purine-nucleoside phosphorylase: GZL_03762.
  Deamino-NAD+ => Nicotinate D-ribonucleotide. Deamino-NAD+ + H2O <=> AMP + Nicotinate D-ribonucleotide (R03004, EC 3.6.1.22). Catalysed by NAD+ diphosphatase: GZL_03521.
  Nicotinamide => Nicotinate. Nicotinamide + H2O <=> Nicotinate + Ammonia (R01268, EC 3.5.1.19). Catalysed by nicotinamidase/pyrazinamidase: GZL_05551, GZL_00979.
  NAD+ => Nicotinamide D-ribonucleotide. NAD+ + H2O <=> AMP + Nicotinamide D-ribonucleotide (R00103, EC 3.6.1.22). Catalysed by NAD+ diphosphatase: GZL_03521.
  Nicotinamide D-ribonucleotide <=> NAD+. ATP + Nicotinamide D-ribonucleotide <=> Diphosphate + NAD+ (R00137, EC 2.7.7.18). Catalysed by nicotinate-nucleotide adenylyltransferase: GZL_05823.
  NAD+ => NADP+. ATP + NAD+ <=> ADP + NADP+ (R00104, EC 2.7.1.23). Catalysed by NAD+ kinase: GZL_06736, GZL_00574.
  Nicotinamide D-ribonucleotide => Nicotinate D-ribonucleotide. Nicotinamide D-ribonucleotide + H2O <=> Nicotinate D-ribonucleotide + Ammonia (R02322, EC 3.5.1.42). Catalysed by nicotinamide-nucleotide amidase: GZL_03003.
  Nicotinamide D-ribonucleotide => Nicotinamide-beta-riboside. Nicotinamide D-ribonucleotide + H2O <=> Nicotinamide-beta-riboside + Orthophosphate (R02323, EC 3.1.3.5). Catalysed by 5'-nucleotidase: GZL_04119, GZL_07131; 5'-nucleotidase: GZL_05601.
  Nicotinamide-beta-riboside <=> Nicotinamide. Nicotinamide-beta-riboside + Orthophosphate <=> Nicotinamide + alpha-D-Ribose 1-phosphate (R02294, EC 2.4.2.1). Catalysed by purine-nucleoside phosphorylase: GZL_03762.

## Modules complete in this genome
  NAD biosynthesis, aspartate => quinolinate => NAD (M00115)
